One subsystem of SRR9220139.asm1 (Gibbons-Lab/2021_microbiome_course_data), a genome-scale metabolic model of an organism or community that the file does not name: 4 reactions and 3 genes.
The model file names no subsystems; reactions are grouped by the subsystem or pathway that their identifiers have in BiGG, VMH, KEGG or MetaCyc, so a group may be only a fragment of its pathway.

1. Dehydrogluconokinase, EC 2.7.1.13
   2-Dehydro-D-gluconate + ATP + 2 H+ → 6-Phospho-2-dehydro-D-gluconate + ADP  (cytosol)
   Genes: k141_104_6

2. Phosphogluconate 2 dehydrogenase, EC 1.1.1.43
   6-Phospho-2-dehydro-D-gluconate + NADPH ⇌ 6-Phospho-D-gluconate + 2 H+ + NADP+  (cytosol)
   Genes: k141_92_17

3. Gluconate 2 dehydrogenase  periplasm
   D-Gluconate [periplasm] + Ubiquinone-8 [cytosol] ⇌ 2-Dehydro-D-gluconate [periplasm] + Ubiquinol-8 [cytosol]

4. PDH2
   CoA + FMN C17H19N4O9P + H+ + Pyruvate → Acetyl-CoA + CO2 + Reduced FMN  (cytosol)
   Genes: k141_186_7

Genes: k141_104_6, k141_186_7, k141_92_17

Subsystem: Glycolysis